Model Exported from COBRA Toolbox (emilpaulitz/PCM): Oxidative phosphate pentose cycle
Organism: an organism or community that the file does not name
22 reactions and 10 genes.

1. D-ribose-5-phosphate aldose-ketose-isomerase (R01056), EC 5.3.1.6
   D-Ribose 5-phosphate => Ribulose 5-phosphate  (chloroplast)
   Genes: ATKyr_1_3G13910

2. D-ribose-5-phosphate aldose-ketose-isomerase (reversible) (R01056_REV), EC 5.3.1.6
   Ribulose 5-phosphate => D-Ribose 5-phosphate  (chloroplast)
   Genes: ATKyr_1_3G13910

3. D-sedoheptulose-7-phosphate:thiamin diphosphate glycolaldehydetransferase (reversible) (R06863_REV_EXP_1), EC 2.2.1.1
   D-Ribose 5-phosphate + alpha,beta-Dihydroxyethyl-TPP => ThPP, Thiamine pyrophosphate + 2 H+, proton + Sedoheptulose 7-phosphate  (chloroplast)
   Genes: ATKyr_1_2G45670

4. D-xylulose-5-phosphate:thiamin diphosphate glycolaldehydetransferase; (R06861_EXP_1), EC 2.2.1.1
   ThPP, Thiamine pyrophosphate + 2 H+, proton + Xylulose 5-phosphate => Glyceraldehyde 3-phosphate + alpha,beta-Dihydroxyethyl-TPP  (chloroplast)
   Genes: ATKyr_1_2G45670

5. D-xylulose-5-phosphate:thiamin diphosphate glycolaldehydetransferase; (reversible) (R06861_REV_EXP_1), EC 2.2.1.1
   Glyceraldehyde 3-phosphate + alpha,beta-Dihydroxyethyl-TPP => ThPP, Thiamine pyrophosphate + 2 H+, proton + Xylulose 5-phosphate  (chloroplast)
   Genes: ATKyr_1_2G45670

6. D-xylulose-5-phosphate:thiamin diphosphate glycolaldehydetransferase; (R06861_EXP_2), EC 2.2.1.1
   ThPP, Thiamine pyrophosphate + 2 H+, proton + Xylulose 5-phosphate => Glyceraldehyde 3-phosphate + alpha,beta-Dihydroxyethyl-TPP  (chloroplast)
   Genes: ATKyr_1_3G55550

7. D-xylulose-5-phosphate:thiamin diphosphate glycolaldehydetransferase; (reversible) (R06861_REV_EXP_2), EC 2.2.1.1
   Glyceraldehyde 3-phosphate + alpha,beta-Dihydroxyethyl-TPP => ThPP, Thiamine pyrophosphate + 2 H+, proton + Xylulose 5-phosphate  (chloroplast)
   Genes: ATKyr_1_3G55550

8. D-sedoheptulose-7-phosphate:thiamin diphosphate glycolaldehydetransferase (R06863_EXP_1), EC 2.2.1.1
   ThPP, Thiamine pyrophosphate + 2 H+, proton + Sedoheptulose 7-phosphate => D-Ribose 5-phosphate + alpha,beta-Dihydroxyethyl-TPP  (chloroplast)
   Genes: ATKyr_1_2G45670

9. D-sedoheptulose-7-phosphate:thiamin diphosphate glycolaldehydetransferase (reversible) (R06863_REV_EXP_2), EC 2.2.1.1
   D-Ribose 5-phosphate + alpha,beta-Dihydroxyethyl-TPP => ThPP, Thiamine pyrophosphate + 2 H+, proton + Sedoheptulose 7-phosphate  (chloroplast)
   Genes: ATKyr_1_3G55550

10. D-sedoheptulose-7-phosphate:thiamin diphosphate glycolaldehydetransferase (R06863_EXP_2), EC 2.2.1.1
   ThPP, Thiamine pyrophosphate + 2 H+, proton + Sedoheptulose 7-phosphate => D-Ribose 5-phosphate + alpha,beta-Dihydroxyethyl-TPP  (chloroplast)
   Genes: ATKyr_1_3G55550

11. alpha-D-Glucose 6-phosphate ketol-isomerase (reversible) (R02739_REV), EC 5.3.1.9
   2 H+, proton + beta-D-glucose 6-phosphate => alpha-D-Glucose 6-phosphate  (chloroplast)
   Genes: ATKyr_1_4G31930

12. alpha-D-Glucose 6-phosphate ketol-isomerase (R02739), EC 5.3.1.9
   alpha-D-Glucose 6-phosphate => 2 H+, proton + beta-D-glucose 6-phosphate  (chloroplast)
   Genes: ATKyr_1_4G31930

13. sedoheptulose-7-phosphate:D-glyceraldehyde-3-phosphate glyceronetransferase (R08575), EC 2.2.1.2
   2 H+, proton + Glyceraldehyde 3-phosphate + Sedoheptulose 7-phosphate => D-Fructose 6-phosphate + Erythrose 4-phosphate  (chloroplast)
   Genes: ATKyr_1_5G21210

14. alpha-D-Glucose 6-phosphate ketol-isomerase (reversible) (R02740_REV), EC 5.3.1.9
   D-Fructose 6-phosphate => alpha-D-Glucose 6-phosphate  (chloroplast)
   Genes: ATKyr_1_4G31930

15. alpha-D-Glucose 6-phosphate ketol-isomerase (R02740), EC 5.3.1.9
   alpha-D-Glucose 6-phosphate => D-Fructose 6-phosphate  (chloroplast)
   Genes: ATKyr_1_4G31930

16. sedoheptulose-7-phosphate:D-glyceraldehyde-3-phosphate glyceronetransferase (reversible) (R08575_REV), EC 2.2.1.2
   D-Fructose 6-phosphate + Erythrose 4-phosphate => 2 H+, proton + Glyceraldehyde 3-phosphate + Sedoheptulose 7-phosphate  (chloroplast)
   Genes: ATKyr_1_5G21210

17. beta-D-glucose-6-phosphate:NADP+ 1-oxoreductase (R02736_EXP_1), EC 1.1.1.49
   NADP+ + beta-D-glucose 6-phosphate => NADPH + H+, proton + Glucono-delta-lactone-6-phosphate  (chloroplast)
   Genes: ATKyr_1_1G18230

18. beta-D-glucose-6-phosphate:NADP+ 1-oxoreductase (R02736_EXP_2), EC 1.1.1.49
   NADP+ + beta-D-glucose 6-phosphate => NADPH + H+, proton + Glucono-delta-lactone-6-phosphate  (chloroplast)
   Genes: ATKyr_1_1G32520

19. beta-D-glucose-6-phosphate:NADP+ 1-oxoreductase (R02736_EXP_3), EC 1.1.1.49
   NADP+ + beta-D-glucose 6-phosphate => NADPH + H+, proton + Glucono-delta-lactone-6-phosphate  (chloroplast)
   Genes: ATKyr_1_5G20920

20. beta-D-glucose-6-phosphate:NADP+ 1-oxoreductase (R02736_EXP_4), EC 1.1.1.49
   NADP+ + beta-D-glucose 6-phosphate => NADPH + H+, proton + Glucono-delta-lactone-6-phosphate  (chloroplast)
   Genes: ATKyr_1_5G36080

21. D-Ribulose-5-phosphate 3-epimerase (reversible) (R01529_REV), EC 5.1.3.1
   Xylulose 5-phosphate => Ribulose 5-phosphate  (chloroplast)
   Genes: ATKyr_1_5G60110

22. D-Ribulose-5-phosphate 3-epimerase (R01529), EC 5.1.3.1
   Ribulose 5-phosphate => Xylulose 5-phosphate  (chloroplast)
   Genes: ATKyr_1_5G60110